Lactobacillus brevis strain TMW 1.2111 (Tjmoutinho/Lactobacillus): Butanoate metabolism
Organism: Levilactobacillus brevis
3 reactions and 2 genes.
The model file names no subsystems; reactions are grouped by the subsystem or pathway that their identifiers have in BiGG, VMH, KEGG or MetaCyc, so a group may be only a fragment of its pathway.

- NAD + BDOH <=> NADH + H+ + ACTN in the cytosol. (R,R)-Butane-2,3-diol:NAD+ oxidoreductase (EC 1.1.1.4), encoded by 1580__SBML_DOTxSBML_DOT__peg_._266.
- ACTN <=> (S)-Acetoin in the cytosol. (R)-Acetoin racemase (EC 5.1.2.4), encoded by 1580__SBML_DOTxSBML_DOT__peg_._1253.
- NAD + ACTN <=> NADH + H+ + DTYL in the cytosol. Acetoin:NAD+ oxidoreductase (EC 1.1.1.-, 1.1.1.304, 1.1.1.5), encoded by 1580__SBML_DOTxSBML_DOT__peg_._266.